UTI89 (PaulineGHG/aucomana), a genome-scale metabolic model of an organism or community that the file does not name: subsystems with one or two reactions (part 3 of 7)

hydrogen to dimethyl sulfoxide electron transfer
1. anaerobic dimethyl sulfoxide reductase (DIMESULFREDUCT-RXN)
   a menaquinol [cytosol] + dimethyl sulfoxide [extracellular] → a menaquinone [cytosol] + H2O [extracellular] + dimethyl sulfide [extracellular]
   Genes: (UTI89_C0968) or (UTI89_C0969) or (UTI89_C0967) or (UTI89_C1777) or (UTI89_C1775) or (UTI89_C1774)
2. hydrogen:menaquinone oxidoreductase (RXN0-5256)
   a menaquinone [cytosol] + 2 H+ [cytosol] + H2 [extracellular] ⇌ a menaquinol [cytosol] + 2 H+ [extracellular]
   Genes: (UTI89_C1862) or (UTI89_C1639) or (UTI89_C1181) or (UTI89_C1040) or (UTI89_C3419) or (UTI89_C3418) or (UTI89_C1041) or (UTI89_C3416) or (UTI89_C3417) or (UTI89_C1042) or (UTI89_C3414) or (UTI89_C3412)

NADH to dimethyl sulfoxide electron transfer
1. anaerobic dimethyl sulfoxide reductase (DIMESULFREDUCT-RXN)
   a menaquinol [cytosol] + dimethyl sulfoxide [extracellular] → a menaquinone [cytosol] + H2O [extracellular] + dimethyl sulfide [extracellular]
   Genes: (UTI89_C0968) or (UTI89_C0969) or (UTI89_C0967) or (UTI89_C1777) or (UTI89_C1775) or (UTI89_C1774)

formate to dimethyl sulfoxide electron transfer
1. anaerobic dimethyl sulfoxide reductase (DIMESULFREDUCT-RXN)
   a menaquinol [cytosol] + dimethyl sulfoxide [extracellular] → a menaquinone [cytosol] + H2O [extracellular] + dimethyl sulfide [extracellular]
   Genes: (UTI89_C0968) or (UTI89_C0969) or (UTI89_C0967) or (UTI89_C1777) or (UTI89_C1775) or (UTI89_C1774)
2. formate dehydrogenase (menaquinone) (FORMATEDEHYDROG-RXN)
   a menaquinone [cytosol] + 2 H+ [cytosol] + formate [extracellular] → a menaquinol [cytosol] + CO2 [extracellular] + H+ [extracellular]
   Genes: (UTI89_C1691) or (UTI89_C4479) or (UTI89_C1692) or (UTI89_C4480) or (UTI89_C1689)

L-alanine degradation II (to D-lactate)
1. D-lactate dehydrogenase (DLACTDEHYDROGNAD-RXN)
   (R)-lactate + NAD+ ⇌ pyruvate + NADH + H+  (cytosol)
   Genes: (UTI89_C1623) or (UTI89_C2407)
2. putative glutamate dehydrogenase (GLUTAMATE-DEHYDROGENASE-RXN)
   L-glutamate + NAD+ + H2O ⇌ 2-oxoglutarate + ammonium + NADH + H+  (cytosol)
   Genes: UTI89_C0015

PWY-8188
1. D-lactate dehydrogenase (DLACTDEHYDROGNAD-RXN)
   (R)-lactate + NAD+ ⇌ pyruvate + NADH + H+  (cytosol)
   Genes: (UTI89_C1623) or (UTI89_C2407)

vancomycin resistance I
1. D-lactate dehydrogenase (DLACTDEHYDROGNAD-RXN)
   (R)-lactate + NAD+ ⇌ pyruvate + NADH + H+  (cytosol)
   Genes: (UTI89_C1623) or (UTI89_C2407)

PWY-8274
1. D-lactate dehydrogenase (DLACTDEHYDROGNAD-RXN)
   (R)-lactate + NAD+ ⇌ pyruvate + NADH + H+  (cytosol)
   Genes: (UTI89_C1623) or (UTI89_C2407)

demethylmenaquinol-8 biosynthesis I
1. 1,4-dihydroxy-2-naphthoate octaprenyltransferase (DMK-RXN)
   all-trans-octaprenyl diphosphate + 1,4-dihydroxy-2-naphthoate + H+ → demethylmenaquinol-8 + diphosphate + CO2  (cytosol)
   Genes: UTI89_C4515

dTDP-L-olivose biosynthesis
1. putative transferase (DTDPGLUCOSEPP-RXN)
   dTTP + H+ + α-D-glucopyranose 1-phosphate → dTDP-α-D-glucose + diphosphate  (cytosol)
   Genes: (UTI89_C4345 and UTI89_C2310) or (UTI89_C2310) or (UTI89_C4345) or (UTI89_C2241)
2. RfbB, subunit of dTDP-glucose 4,6-dehydratase (DTDPGLUCDEHYDRAT-RXN)
   dTDP-α-D-glucose → H2O + dTDP-4-dehydro-6-deoxy-α-D-glucopyranose  (cytosol)
   Genes: (UTI89_C2312) or (UTI89_C4344)

dTDP-D-beta-fucofuranose biosynthesis
1. putative transferase (DTDPGLUCOSEPP-RXN)
   dTTP + H+ + α-D-glucopyranose 1-phosphate → dTDP-α-D-glucose + diphosphate  (cytosol)
   Genes: (UTI89_C4345 and UTI89_C2310) or (UTI89_C2310) or (UTI89_C4345) or (UTI89_C2241)
2. RfbB, subunit of dTDP-glucose 4,6-dehydratase (DTDPGLUCDEHYDRAT-RXN)
   dTDP-α-D-glucose → H2O + dTDP-4-dehydro-6-deoxy-α-D-glucopyranose  (cytosol)
   Genes: (UTI89_C2312) or (UTI89_C4344)

dTDP-alpha-D-mycaminose biosynthesis
1. putative transferase (DTDPGLUCOSEPP-RXN)
   dTTP + H+ + α-D-glucopyranose 1-phosphate → dTDP-α-D-glucose + diphosphate  (cytosol)
   Genes: (UTI89_C4345 and UTI89_C2310) or (UTI89_C2310) or (UTI89_C4345) or (UTI89_C2241)
2. RfbB, subunit of dTDP-glucose 4,6-dehydratase (DTDPGLUCDEHYDRAT-RXN)
   dTDP-α-D-glucose → H2O + dTDP-4-dehydro-6-deoxy-α-D-glucopyranose  (cytosol)
   Genes: (UTI89_C2312) or (UTI89_C4344)

dTDP-D-forosamine biosynthesis
1. putative transferase (DTDPGLUCOSEPP-RXN)
   dTTP + H+ + α-D-glucopyranose 1-phosphate → dTDP-α-D-glucose + diphosphate  (cytosol)
   Genes: (UTI89_C4345 and UTI89_C2310) or (UTI89_C2310) or (UTI89_C4345) or (UTI89_C2241)
2. RfbB, subunit of dTDP-glucose 4,6-dehydratase (DTDPGLUCDEHYDRAT-RXN)
   dTDP-α-D-glucose → H2O + dTDP-4-dehydro-6-deoxy-α-D-glucopyranose  (cytosol)
   Genes: (UTI89_C2312) or (UTI89_C4344)

dTDP-L-megosamine biosynthesis
1. putative transferase (DTDPGLUCOSEPP-RXN)
   dTTP + H+ + α-D-glucopyranose 1-phosphate → dTDP-α-D-glucose + diphosphate  (cytosol)
   Genes: (UTI89_C4345 and UTI89_C2310) or (UTI89_C2310) or (UTI89_C4345) or (UTI89_C2241)
2. RfbB, subunit of dTDP-glucose 4,6-dehydratase (DTDPGLUCDEHYDRAT-RXN)
   dTDP-α-D-glucose → H2O + dTDP-4-dehydro-6-deoxy-α-D-glucopyranose  (cytosol)
   Genes: (UTI89_C2312) or (UTI89_C4344)

dTDP-D-ravidosamine and dTDP-4-acetyl-D-ravidosamine biosynthesis
1. putative transferase (DTDPGLUCOSEPP-RXN)
   dTTP + H+ + α-D-glucopyranose 1-phosphate → dTDP-α-D-glucose + diphosphate  (cytosol)
   Genes: (UTI89_C4345 and UTI89_C2310) or (UTI89_C2310) or (UTI89_C4345) or (UTI89_C2241)
2. RfbB, subunit of dTDP-glucose 4,6-dehydratase (DTDPGLUCDEHYDRAT-RXN)
   dTDP-α-D-glucose → H2O + dTDP-4-dehydro-6-deoxy-α-D-glucopyranose  (cytosol)
   Genes: (UTI89_C2312) or (UTI89_C4344)

dTDP-6-deoxy-alpha-D-allose biosynthesis
1. putative transferase (DTDPGLUCOSEPP-RXN)
   dTTP + H+ + α-D-glucopyranose 1-phosphate → dTDP-α-D-glucose + diphosphate  (cytosol)
   Genes: (UTI89_C4345 and UTI89_C2310) or (UTI89_C2310) or (UTI89_C4345) or (UTI89_C2241)
2. RfbB, subunit of dTDP-glucose 4,6-dehydratase (DTDPGLUCDEHYDRAT-RXN)
   dTDP-α-D-glucose → H2O + dTDP-4-dehydro-6-deoxy-α-D-glucopyranose  (cytosol)
   Genes: (UTI89_C2312) or (UTI89_C4344)

dTDP-L-mycarose biosynthesis
1. putative transferase (DTDPGLUCOSEPP-RXN)
   dTTP + H+ + α-D-glucopyranose 1-phosphate → dTDP-α-D-glucose + diphosphate  (cytosol)
   Genes: (UTI89_C4345 and UTI89_C2310) or (UTI89_C2310) or (UTI89_C4345) or (UTI89_C2241)
2. RfbB, subunit of dTDP-glucose 4,6-dehydratase (DTDPGLUCDEHYDRAT-RXN)
   dTDP-α-D-glucose → H2O + dTDP-4-dehydro-6-deoxy-α-D-glucopyranose  (cytosol)
   Genes: (UTI89_C2312) or (UTI89_C4344)

dTDP-3-acetamido-alpha-D-fucose biosynthesis
1. putative transferase (DTDPGLUCOSEPP-RXN)
   dTTP + H+ + α-D-glucopyranose 1-phosphate → dTDP-α-D-glucose + diphosphate  (cytosol)
   Genes: (UTI89_C4345 and UTI89_C2310) or (UTI89_C2310) or (UTI89_C4345) or (UTI89_C2241)
2. RfbB, subunit of dTDP-glucose 4,6-dehydratase (DTDPGLUCDEHYDRAT-RXN)
   dTDP-α-D-glucose → H2O + dTDP-4-dehydro-6-deoxy-α-D-glucopyranose  (cytosol)
   Genes: (UTI89_C2312) or (UTI89_C4344)

dTDP-beta-L-4-epi-vancosamine biosynthesis
1. putative transferase (DTDPGLUCOSEPP-RXN)
   dTTP + H+ + α-D-glucopyranose 1-phosphate → dTDP-α-D-glucose + diphosphate  (cytosol)
   Genes: (UTI89_C4345 and UTI89_C2310) or (UTI89_C2310) or (UTI89_C4345) or (UTI89_C2241)
2. RfbB, subunit of dTDP-glucose 4,6-dehydratase (DTDPGLUCDEHYDRAT-RXN)
   dTDP-α-D-glucose → H2O + dTDP-4-dehydro-6-deoxy-α-D-glucopyranose  (cytosol)
   Genes: (UTI89_C2312) or (UTI89_C4344)

dTDP-beta-L-digitoxose biosynthesis
1. putative transferase (DTDPGLUCOSEPP-RXN)
   dTTP + H+ + α-D-glucopyranose 1-phosphate → dTDP-α-D-glucose + diphosphate  (cytosol)
   Genes: (UTI89_C4345 and UTI89_C2310) or (UTI89_C2310) or (UTI89_C4345) or (UTI89_C2241)
2. RfbB, subunit of dTDP-glucose 4,6-dehydratase (DTDPGLUCDEHYDRAT-RXN)
   dTDP-α-D-glucose → H2O + dTDP-4-dehydro-6-deoxy-α-D-glucopyranose  (cytosol)
   Genes: (UTI89_C2312) or (UTI89_C4344)

dTDP-3-acetamido-3,6-dideoxy-alpha-D-glucose biosynthesis
1. putative transferase (DTDPGLUCOSEPP-RXN)
   dTTP + H+ + α-D-glucopyranose 1-phosphate → dTDP-α-D-glucose + diphosphate  (cytosol)
   Genes: (UTI89_C4345 and UTI89_C2310) or (UTI89_C2310) or (UTI89_C4345) or (UTI89_C2241)
2. RfbB, subunit of dTDP-glucose 4,6-dehydratase (DTDPGLUCDEHYDRAT-RXN)
   dTDP-α-D-glucose → H2O + dTDP-4-dehydro-6-deoxy-α-D-glucopyranose  (cytosol)
   Genes: (UTI89_C2312) or (UTI89_C4344)

dTDP-D-olivose, dTDP-D-oliose and dTDP-D-mycarose biosynthesis
1. putative transferase (DTDPGLUCOSEPP-RXN)
   dTTP + H+ + α-D-glucopyranose 1-phosphate → dTDP-α-D-glucose + diphosphate  (cytosol)
   Genes: (UTI89_C4345 and UTI89_C2310) or (UTI89_C2310) or (UTI89_C4345) or (UTI89_C2241)
2. RfbB, subunit of dTDP-glucose 4,6-dehydratase (DTDPGLUCDEHYDRAT-RXN)
   dTDP-α-D-glucose → H2O + dTDP-4-dehydro-6-deoxy-α-D-glucopyranose  (cytosol)
   Genes: (UTI89_C2312) or (UTI89_C4344)

pyrimidine deoxyribonucleotides dephosphorylation
1. deoxyuridine 5'-triphosphate nucleotidohydrolase (DUTP-PYROP-RXN)
   dUTP + H2O → H+ + dUMP + diphosphate  (cytosol)
   Genes: UTI89_C4184
2. RXN-14188
   5-hydroxy-CTP + H2O → 5-hydroxy-CMP + diphosphate + H+  (cytosol)
   Genes: UTI89_C1955

fatty acid beta-oxidation III (unsaturated, odd number)
1. multifunctional protein; 3-hydroxyacyl-CoA dehydrogenase (ENOYL-COA-DELTA-ISOM-RXN)
   a (3Z)-alk-3-enoyl-CoA ⇌ a (2E)-2-enoyl-CoA  (cytosol)
   Genes: (UTI89_C4431) or (UTI89_C2625)

unsaturated, even numbered fatty acid beta-oxidation
1. multifunctional protein; 3-hydroxyacyl-CoA dehydrogenase (ENOYL-COA-HYDRAT-RXN)
   a (2E)-2-enoyl-CoA + H2O → a 2,3,4-saturated (3S)-3-hydroxyacyl-CoA  (cytosol)
   Genes: (UTI89_C4431) or (UTI89_C2625) or (UTI89_C4811) or (UTI89_C4622)
2. multifunctional protein; 3-hydroxyacyl-CoA dehydrogenase (OHBUTYRYL-COA-EPIM-RXN)
   a 2,3,4-saturated (3R)-3-hydroxyacyl-CoA ⇌ a 2,3,4-saturated (3S)-3-hydroxyacyl-CoA  (cytosol)
   Genes: (UTI89_C2625) or (UTI89_C4431)

methyl ketone biosynthesis (engineered)
1. multifunctional protein; 3-hydroxyacyl-CoA dehydrogenase (ENOYL-COA-HYDRAT-RXN)
   a (2E)-2-enoyl-CoA + H2O → a 2,3,4-saturated (3S)-3-hydroxyacyl-CoA  (cytosol)
   Genes: (UTI89_C4431) or (UTI89_C2625) or (UTI89_C4811) or (UTI89_C4622)
2. putative enzyme (OHACYL-COA-DEHYDROG-RXN)
   a 2,3,4-saturated (3S)-3-hydroxyacyl-CoA + NAD+ → NADH + H+ + a 2,3,4-saturated 3-oxoacyl-CoA  (cytosol)
   Genes: (UTI89_C4431) or (UTI89_C2220) or (UTI89_C2625)

shinorine biosynthesis
1. enterobactin synthetase component F (ENTF-RXN)
   L-serine + ATP + H+ → (L-seryl)adenylate + diphosphate  (cytosol)
   Genes: (UTI89_C0588) or (UTI89_C0596) or (UTI89_C0583) or (UTI89_C0597)

colibactin biosynthesis
1. enterobactin synthetase component F (ENTF-RXN)
   L-serine + ATP + H+ → (L-seryl)adenylate + diphosphate  (cytosol)
   Genes: (UTI89_C0588) or (UTI89_C0596) or (UTI89_C0583) or (UTI89_C0597)

polyphosphate metabolism
1. exopolyphosphatase (EXOPOLYPHOSPHATASE-RXN)
   long chain polyphosphate + H2O → phosphate + long chain polyphosphate  (cytosol)
   Genes: (UTI89_C2818) or (UTI89_C3115) or (UTI89_C2858) or (UTI89_C4333)
2. polyphosphate kinase (POLYPHOSPHATE-KINASE-RXN)
   ATP + long chain polyphosphate ⇌ ADP + long chain polyphosphate  (cytosol)
   Genes: (UTI89_C2817) or (UTI89_C2949)

flavin biosynthesis IV (mammalian)
1. riboflavin biosynthesis protein RibF; riboflavin kinase (flavokinase) (RIBOFLAVINKIN-RXN)
   riboflavin + ATP → FMN + ADP + H+  (cytosol)
   Genes: UTI89_C0027
2. ATP:FMN adenylyltransferase (FADSYN-RXN)
   FMN + H+ + ATP ⇌ FAD + diphosphate  (cytosol)
   Genes: UTI89_C0027

5,6-dimethylbenzimidazole biosynthesis I (aerobic)
1. riboflavin biosynthesis protein RibF; riboflavin kinase (flavokinase) (RIBOFLAVINKIN-RXN)
   riboflavin + ATP → FMN + ADP + H+  (cytosol)
   Genes: UTI89_C0027
2. FMN reductase (FMNREDUCT-RXN)
   2 H+ + FMN + NAD(P)H → FMNH2 + NAD(P)+  (cytosol)
   Genes: (UTI89_C4429) or (UTI89_C4266) or (UTI89_C1070) or (UTI89_C1680) or (UTI89_C1009) or (UTI89_C3128)

formate to trimethylamine N-oxide electron transfer
1. formate dehydrogenase (menaquinone) (FORMATEDEHYDROG-RXN)
   a menaquinone [cytosol] + 2 H+ [cytosol] + formate [extracellular] → a menaquinol [cytosol] + CO2 [extracellular] + H+ [extracellular]
   Genes: (UTI89_C1691) or (UTI89_C4479) or (UTI89_C1692) or (UTI89_C4480) or (UTI89_C1689)
2. Trimethylamine-N-oxide reductase (menaquinone) (RXN0-5264)
   H+ [extracellular] + a menaquinol [cytosol] + trimethylamine N-oxide [extracellular] → H2O [extracellular] + trimethylamine [extracellular] + a menaquinone [cytosol]
   Genes: (UTI89_C1061) or (UTI89_C1060)

nitrate reduction III (dissimilatory)
1. formate dehydrogenase (menaquinone) (FORMATEDEHYDROG-RXN)
   a menaquinone [cytosol] + 2 H+ [cytosol] + formate [extracellular] → a menaquinol [cytosol] + CO2 [extracellular] + H+ [extracellular]
   Genes: (UTI89_C1691) or (UTI89_C4479) or (UTI89_C1692) or (UTI89_C4480) or (UTI89_C1689)
2. cytochrome c protein, subunit of nitrate reductase, periplasmic (RXN0-3501)
   nitrate [cytosol] + 2 H+ [cytosol] + a menaquinol [cytosol] → nitrite [cytosol] + H2O [cytosol] + a menaquinone [cytosol] + 2 H+ [extracellular]
   Genes: (UTI89_C1685) or (UTI89_C1686) or (UTI89_C1684) or (UTI89_C1422) or (UTI89_C1421) or (UTI89_C1683) or (UTI89_C1424) or (UTI89_C2484) or (UTI89_C1423) or (UTI89_C2482) or (UTI89_C2480) or (UTI89_C2483) or (UTI89_C2481) or (UTI89_C2485)

formate to nitrite electron transfer
1. formate dehydrogenase (menaquinone) (FORMATEDEHYDROG-RXN)
   a menaquinone [cytosol] + 2 H+ [cytosol] + formate [extracellular] → a menaquinol [cytosol] + CO2 [extracellular] + H+ [extracellular]
   Genes: (UTI89_C1691) or (UTI89_C4479) or (UTI89_C1692) or (UTI89_C4480) or (UTI89_C1689)
2. NrfA, cytochrome C552, subunit of nitrite reductase complex (RXN-18605)
   nitrite + 6 a reduced [NrfB protein] + 8 H+ → 2 H2O + 6 an oxidized [NrfB protein] + ammonium  (extracellular)
   Genes: (UTI89_C4661) or (UTI89_C4660) or (UTI89_C4662)

methyl-coenzyme M oxidation to CO2
1. putative ferredoxin-like protein YdhY (FORMYLMETHANOFURAN-DEHYDROGENASE-RXN)
   H2O + 2 an oxidized ferredoxin [iron-sulfur] cluster + a formylmethanofuran ⇌ 2 a reduced ferredoxin [iron-sulfur] cluster + a methanofuran + CO2 + H+  (cytosol)
   Genes: UTI89_C1866

methanogenesis from H2 and CO2
1. putative ferredoxin-like protein YdhY (FORMYLMETHANOFURAN-DEHYDROGENASE-RXN)
   H2O + 2 an oxidized ferredoxin [iron-sulfur] cluster + a formylmethanofuran ⇌ 2 a reduced ferredoxin [iron-sulfur] cluster + a methanofuran + CO2 + H+  (cytosol)
   Genes: UTI89_C1866

methyl phomopsenoate biosynthesis
1. geranyltranstransferase (FPPSYN-RXN)
   geranyl diphosphate + isopentenyl diphosphate → (2E,6E)-farnesyl diphosphate + diphosphate  (cytosol)
   Genes: UTI89_C0444

stellatic acid biosynthesis
1. Dimethylallyl-diphosphate:isopentenyl-diphosphate (GPPSYN-RXN)
   prenyl diphosphate + isopentenyl diphosphate → geranyl diphosphate + diphosphate  (cytosol)
   Genes: UTI89_C0444
2. geranyltranstransferase (FPPSYN-RXN)
   geranyl diphosphate + isopentenyl diphosphate → (2E,6E)-farnesyl diphosphate + diphosphate  (cytosol)
   Genes: UTI89_C0444

sucrose degradation I (sucrose phosphotransferase)
1. hypothetical protein (FRUCTOKINASE-RXN)
   β-D-fructofuranose + ATP → H+ + β-D-fructofuranose 6-phosphate + ADP  (cytosol)
   Genes: (UTI89_C0415 and UTI89_C4202) or (UTI89_C3698 and UTI89_C3691)
2. protein-Npi-phosphohistidine-sucrose phosphotransferase (SUCROSEPHOSPHO-RXN)
   sucrose [extracellular] + an [HPr protein]-Nπ-phospho-L-histidine [cytosol] → an [HPr]-L-histidine [cytosol] + sucrose 6G-phosphate [cytosol]
   Genes: (UTI89_C3077) or (UTI89_C3971) or (UTI89_C3215 and UTI89_C1809) or (UTI89_C2014) or (UTI89_C1931) or (UTI89_C3065) or (UTI89_C1930) or (UTI89_C2751) or (UTI89_C4544) or (UTI89_C4795) or (UTI89_C4794) or (UTI89_C3066) or (UTI89_C3640) or (UTI89_C3565) or (UTI89_C2367) or (UTI89_C4399 and UTI89_C1228) or (UTI89_C3562) or (UTI89_C4137) or (UTI89_C4538) or (UTI89_C3320) or (UTI89_C1755) or (UTI89_C2444) or (UTI89_C3571) or (UTI89_C1929) or (UTI89_C4273) or (UTI89_C1756) or (UTI89_C0370) or (UTI89_C2366) or (UTI89_C0674) or (UTI89_C3569) or (UTI89_C3570)

sucrose degradation VII (sucrose 3-dehydrogenase)
1. hypothetical protein (FRUCTOKINASE-RXN)
   β-D-fructofuranose + ATP → H+ + β-D-fructofuranose 6-phosphate + ADP  (cytosol)
   Genes: (UTI89_C0415 and UTI89_C4202) or (UTI89_C3698 and UTI89_C3691)

lactate biosynthesis (archaea)
1. hypothetical aldolase class II protein YgbL (FUCPALDOL-RXN)
   L-fuculose 1-phosphate → glycerone phosphate + (S)-lactaldehyde  (cytosol)
   Genes: (UTI89_C3171) or (UTI89_C3104)
2. aldehyde dehydrogenase A (LACTALDDEHYDROG-RXN)
   (S)-lactaldehyde + H2O + NAD+ → (S)-lactate + NADH + 2 H+  (cytosol)
   Genes: (UTI89_C1637) or (UTI89_C4129)

4-aminobutanoate degradation II
1. 4-aminobutyrate aminotransferase (GABATRANSAM-RXN)
   4-aminobutanoate + 2-oxoglutarate ⇌ succinate semialdehyde + L-glutamate  (cytosol)
   Genes: UTI89_C3017
2. Succinate-semialdehyde:NADP+ oxidoreductase (SUCCSEMIALDDEHYDROG-RXN)
   succinate semialdehyde + H2O + NADP+ → succinate + NADPH + 2 H+  (cytosol)
   Genes: UTI89_C3016

4-aminobutanoate degradation III
1. 4-aminobutyrate aminotransferase (GABATRANSAM-RXN)
   4-aminobutanoate + 2-oxoglutarate ⇌ succinate semialdehyde + L-glutamate  (cytosol)
   Genes: UTI89_C3017
2. [NADP+] succinate-semialdehyde dehydrogenase (RXN0-5293)
   succinate semialdehyde + NAD(P)+ + H2O → NAD(P)H + succinate + 2 H+  (cytosol)
   Genes: UTI89_C3016

4-aminobutanoate degradation I
1. 4-aminobutyrate aminotransferase (GABATRANSAM-RXN)
   4-aminobutanoate + 2-oxoglutarate ⇌ succinate semialdehyde + L-glutamate  (cytosol)
   Genes: UTI89_C3017

nicotine degradation I (pyridine pathway)
1. 4-aminobutyrate aminotransferase (GABATRANSAM-RXN)
   4-aminobutanoate + 2-oxoglutarate ⇌ succinate semialdehyde + L-glutamate  (cytosol)
   Genes: UTI89_C3017
2. Succinate-semialdehyde:NADP+ oxidoreductase (SUCCSEMIALDDEHYDROG-RXN)
   succinate semialdehyde + H2O + NADP+ → succinate + NADPH + 2 H+  (cytosol)
   Genes: UTI89_C3016

D-galactarate degradation II
1. putative D-galactarate dehydratase (GALACTARDEHYDRA-RXN)
   galactarate → 5-dehydro-4-deoxy-D-glucarate + H2O  (cytosol)
   Genes: (UTI89_C3559) or (UTI89_C3529)

tetrahydrofolate salvage from 5,10-methenyltetrahydrofolate
1. 5,10-methylene-tetrahydrofolate dehydrogenase; 5,10-methylene-tetrahydrofolate cyclohydrolase (METHENYLTHFCYCLOHYDRO-RXN)
   a 5,10-methenyltetrahydrofolate + H2O ⇌ H+ + an N10-formyltetrahydrofolate  (cytosol)
   Genes: UTI89_C0559
2. phosphoribosylglycinamide formyltransferase (GART-RXN)
   N1-(5-phospho-β-D-ribosyl)glycinamide + an N10-formyltetrahydrofolate ⇌ a tetrahydrofolate + N2-formyl-N1-(5-phospho-β-D-ribosyl)glycinamide + H+  (cytosol)
   Genes: (UTI89_C2816) or (UTI89_C3815)

GDP-D-perosamine biosynthesis
1. subunit of GDP-mannose 4,6-dehydratase (GDPMANDEHYDRA-RXN)
   GDP-α-D-mannose → GDP-4-dehydro-α-D-rhamnose + H2O  (cytosol)
   Genes: UTI89_C2327

GDP-D-rhamnose biosynthesis
1. subunit of GDP-mannose 4,6-dehydratase (GDPMANDEHYDRA-RXN)
   GDP-α-D-mannose → GDP-4-dehydro-α-D-rhamnose + H2O  (cytosol)
   Genes: UTI89_C2327

GDP-mycosamine biosynthesis
1. subunit of GDP-mannose 4,6-dehydratase (GDPMANDEHYDRA-RXN)
   GDP-α-D-mannose → GDP-4-dehydro-α-D-rhamnose + H2O  (cytosol)
   Genes: UTI89_C2327

GDP-N-formyl-alpha-D-perosamine biosynthesis
1. subunit of GDP-mannose 4,6-dehydratase (GDPMANDEHYDRA-RXN)
   GDP-α-D-mannose → GDP-4-dehydro-α-D-rhamnose + H2O  (cytosol)
   Genes: UTI89_C2327

GDP-6-deoxy-D-talose biosynthesis
1. subunit of GDP-mannose 4,6-dehydratase (GDPMANDEHYDRA-RXN)
   GDP-α-D-mannose → GDP-4-dehydro-α-D-rhamnose + H2O  (cytosol)
   Genes: UTI89_C2327

PWY-8225
1. subunit of GDP-mannose 4,6-dehydratase (GDPMANDEHYDRA-RXN)
   GDP-α-D-mannose → GDP-4-dehydro-α-D-rhamnose + H2O  (cytosol)
   Genes: UTI89_C2327

2-O-alpha-mannosyl-D-glycerate degradation
1. glycerate kinase 1 (GKI-RXN)
   D-glycerate + ATP → H+ + 2-phospho-D-glycerate + ADP  (cytosol)
   Genes: (UTI89_C3555) or (UTI89_C5029 and UTI89_C0542)

Shigella boydii serotype 6 O antigen biosynthesis
1. undecaprenyl-phosphate alpha-N-acetylglucosaminyl transferase (GLCNACPTRANS-RXN)
   UDP-N-acetyl-α-D-glucosamine + di-trans,octa-cis-undecaprenyl phosphate → α-D-GlcNAc-PP-Und + UMP  (cytosol)
   Genes: UTI89_C4340

Escherichia coli serotype O:107 O antigen biosynthesis
1. undecaprenyl-phosphate alpha-N-acetylglucosaminyl transferase (GLCNACPTRANS-RXN)
   UDP-N-acetyl-α-D-glucosamine + di-trans,octa-cis-undecaprenyl phosphate → α-D-GlcNAc-PP-Und + UMP  (cytosol)
   Genes: UTI89_C4340

Escherichia coli serotype O:169 O antigen biosynthesis
1. undecaprenyl-phosphate alpha-N-acetylglucosaminyl transferase (GLCNACPTRANS-RXN)
   UDP-N-acetyl-α-D-glucosamine + di-trans,octa-cis-undecaprenyl phosphate → α-D-GlcNAc-PP-Und + UMP  (cytosol)
   Genes: UTI89_C4340

Escherichia coli serotype O:77/Salmonella enterica serotype O:6,14 O antigen biosynthesis
1. undecaprenyl-phosphate alpha-N-acetylglucosaminyl transferase (GLCNACPTRANS-RXN)
   UDP-N-acetyl-α-D-glucosamine + di-trans,octa-cis-undecaprenyl phosphate → α-D-GlcNAc-PP-Und + UMP  (cytosol)
   Genes: UTI89_C4340

Escherichia coli serotype O:177 O antigen biosynthesis
1. undecaprenyl-phosphate alpha-N-acetylglucosaminyl transferase (GLCNACPTRANS-RXN)
   UDP-N-acetyl-α-D-glucosamine + di-trans,octa-cis-undecaprenyl phosphate → α-D-GlcNAc-PP-Und + UMP  (cytosol)
   Genes: UTI89_C4340

Escherichia coli serotype O:7 O antigen biosynthesis
1. undecaprenyl-phosphate alpha-N-acetylglucosaminyl transferase (GLCNACPTRANS-RXN)
   UDP-N-acetyl-α-D-glucosamine + di-trans,octa-cis-undecaprenyl phosphate → α-D-GlcNAc-PP-Und + UMP  (cytosol)
   Genes: UTI89_C4340

Escherichia coli serotype O:85/Salmonella enterica serotype O:17 O antigen biosynthesis
1. undecaprenyl-phosphate alpha-N-acetylglucosaminyl transferase (GLCNACPTRANS-RXN)
   UDP-N-acetyl-α-D-glucosamine + di-trans,octa-cis-undecaprenyl phosphate → α-D-GlcNAc-PP-Und + UMP  (cytosol)
   Genes: UTI89_C4340
2. UDP-N-acetylglucosamine 2-epimerase (UDPGLCNACEPIM-RXN)
   UDP-N-acetyl-α-D-glucosamine ⇌ UDP-N-acetyl-α-D-mannosamine  (cytosol)
   Genes: UTI89_C4342

Escherichia coli serotype O:128 O antigen biosynthesis
1. undecaprenyl-phosphate alpha-N-acetylglucosaminyl transferase (GLCNACPTRANS-RXN)
   UDP-N-acetyl-α-D-glucosamine + di-trans,octa-cis-undecaprenyl phosphate → α-D-GlcNAc-PP-Und + UMP  (cytosol)
   Genes: UTI89_C4340

Escherichia coli serotype O:157/Salmonella enterica serotype O:30 O antigen biosynthesis
1. undecaprenyl-phosphate alpha-N-acetylglucosaminyl transferase (GLCNACPTRANS-RXN)
   UDP-N-acetyl-α-D-glucosamine + di-trans,octa-cis-undecaprenyl phosphate → α-D-GlcNAc-PP-Und + UMP  (cytosol)
   Genes: UTI89_C4340

Escherichia coli serotype O:117 O antigen biosynthesis
1. undecaprenyl-phosphate alpha-N-acetylglucosaminyl transferase (GLCNACPTRANS-RXN)
   UDP-N-acetyl-α-D-glucosamine + di-trans,octa-cis-undecaprenyl phosphate → α-D-GlcNAc-PP-Und + UMP  (cytosol)
   Genes: UTI89_C4340

Escherichia coli serotype O:149/Shigella boydii serotype O1 O antigen biosynthesis
1. undecaprenyl-phosphate alpha-N-acetylglucosaminyl transferase (GLCNACPTRANS-RXN)
   UDP-N-acetyl-α-D-glucosamine + di-trans,octa-cis-undecaprenyl phosphate → α-D-GlcNAc-PP-Und + UMP  (cytosol)
   Genes: UTI89_C4340

Salmonella enterica serotype O:39 O antigen biosynthesis
1. undecaprenyl-phosphate alpha-N-acetylglucosaminyl transferase (GLCNACPTRANS-RXN)
   UDP-N-acetyl-α-D-glucosamine + di-trans,octa-cis-undecaprenyl phosphate → α-D-GlcNAc-PP-Und + UMP  (cytosol)
   Genes: UTI89_C4340

Escherichia coli serotype O:127 O antigen biosynthesis
1. undecaprenyl-phosphate alpha-N-acetylglucosaminyl transferase (GLCNACPTRANS-RXN)
   UDP-N-acetyl-α-D-glucosamine + di-trans,octa-cis-undecaprenyl phosphate → α-D-GlcNAc-PP-Und + UMP  (cytosol)
   Genes: UTI89_C4340

Escherichia coli serotype O:15 O antigen biosynthesis
1. undecaprenyl-phosphate alpha-N-acetylglucosaminyl transferase (GLCNACPTRANS-RXN)
   UDP-N-acetyl-α-D-glucosamine + di-trans,octa-cis-undecaprenyl phosphate → α-D-GlcNAc-PP-Und + UMP  (cytosol)
   Genes: UTI89_C4340

Salmonella enterica serotype O:18 O antigen biosynthesis
1. undecaprenyl-phosphate alpha-N-acetylglucosaminyl transferase (GLCNACPTRANS-RXN)
   UDP-N-acetyl-α-D-glucosamine + di-trans,octa-cis-undecaprenyl phosphate → α-D-GlcNAc-PP-Und + UMP  (cytosol)
   Genes: UTI89_C4340

Escherichia coli serotype O:49 O antigen biosynthesis
1. undecaprenyl-phosphate alpha-N-acetylglucosaminyl transferase (GLCNACPTRANS-RXN)
   UDP-N-acetyl-α-D-glucosamine + di-trans,octa-cis-undecaprenyl phosphate → α-D-GlcNAc-PP-Und + UMP  (cytosol)
   Genes: UTI89_C4340

Escherichia coli serotype O:21/Salmonella enterica serotype O:38 O antigen biosynthesis
1. undecaprenyl-phosphate alpha-N-acetylglucosaminyl transferase (GLCNACPTRANS-RXN)
   UDP-N-acetyl-α-D-glucosamine + di-trans,octa-cis-undecaprenyl phosphate → α-D-GlcNAc-PP-Und + UMP  (cytosol)
   Genes: UTI89_C4340

Escherichia coli serotype O:2 O antigen biosynthesis
1. undecaprenyl-phosphate alpha-N-acetylglucosaminyl transferase (GLCNACPTRANS-RXN)
   UDP-N-acetyl-α-D-glucosamine + di-trans,octa-cis-undecaprenyl phosphate → α-D-GlcNAc-PP-Und + UMP  (cytosol)
   Genes: UTI89_C4340

Salmonella enterica serotype O:6,7 O antigen biosynthesis
1. undecaprenyl-phosphate alpha-N-acetylglucosaminyl transferase (GLCNACPTRANS-RXN)
   UDP-N-acetyl-α-D-glucosamine + di-trans,octa-cis-undecaprenyl phosphate → α-D-GlcNAc-PP-Und + UMP  (cytosol)
   Genes: UTI89_C4340

Escherichia coli serotype O:1B/Salmonella enterica serotype O:42 O antigen biosynthesis
1. undecaprenyl-phosphate alpha-N-acetylglucosaminyl transferase (GLCNACPTRANS-RXN)
   UDP-N-acetyl-α-D-glucosamine + di-trans,octa-cis-undecaprenyl phosphate → α-D-GlcNAc-PP-Und + UMP  (cytosol)
   Genes: UTI89_C4340
2. UDP-N-acetylglucosamine 2-epimerase (UDPGLCNACEPIM-RXN)
   UDP-N-acetyl-α-D-glucosamine ⇌ UDP-N-acetyl-α-D-mannosamine  (cytosol)
   Genes: UTI89_C4342

Escherichia coli serotype O:9 O antigen biosynthesis
1. undecaprenyl-phosphate alpha-N-acetylglucosaminyl transferase (GLCNACPTRANS-RXN)
   UDP-N-acetyl-α-D-glucosamine + di-trans,octa-cis-undecaprenyl phosphate → α-D-GlcNAc-PP-Und + UMP  (cytosol)
   Genes: UTI89_C4340

Salmonella enterica serotype O:54 O antigen biosynthesis
1. undecaprenyl-phosphate alpha-N-acetylglucosaminyl transferase (GLCNACPTRANS-RXN)
   UDP-N-acetyl-α-D-glucosamine + di-trans,octa-cis-undecaprenyl phosphate → α-D-GlcNAc-PP-Und + UMP  (cytosol)
   Genes: UTI89_C4340
2. UDP-N-acetylglucosamine 2-epimerase (UDPGLCNACEPIM-RXN)
   UDP-N-acetyl-α-D-glucosamine ⇌ UDP-N-acetyl-α-D-mannosamine  (cytosol)
   Genes: UTI89_C4342

Escherichia coli serotype O:183/Shigella boydii serotype O:10 O antigen biosynthesis
1. undecaprenyl-phosphate alpha-N-acetylglucosaminyl transferase (GLCNACPTRANS-RXN)
   UDP-N-acetyl-α-D-glucosamine + di-trans,octa-cis-undecaprenyl phosphate → α-D-GlcNAc-PP-Und + UMP  (cytosol)
   Genes: UTI89_C4340

Escherichia coli serotype O:86 O antigen biosynthesis
1. undecaprenyl-phosphate alpha-N-acetylglucosaminyl transferase (GLCNACPTRANS-RXN)
   UDP-N-acetyl-α-D-glucosamine + di-trans,octa-cis-undecaprenyl phosphate → α-D-GlcNAc-PP-Und + UMP  (cytosol)
   Genes: UTI89_C4340

Salmonella enterica serotype O:13 O antigen biosynthesis
1. undecaprenyl-phosphate alpha-N-acetylglucosaminyl transferase (GLCNACPTRANS-RXN)
   UDP-N-acetyl-α-D-glucosamine + di-trans,octa-cis-undecaprenyl phosphate → α-D-GlcNAc-PP-Und + UMP  (cytosol)
   Genes: UTI89_C4340

Escherichia coli serotype O:71/Salmonella enterica serotype O:28ac O antigen biosynthesis
1. undecaprenyl-phosphate alpha-N-acetylglucosaminyl transferase (GLCNACPTRANS-RXN)
   UDP-N-acetyl-α-D-glucosamine + di-trans,octa-cis-undecaprenyl phosphate → α-D-GlcNAc-PP-Und + UMP  (cytosol)
   Genes: UTI89_C4340

Escherichia coli serotype O:50 O antigen biosynthesis
1. undecaprenyl-phosphate alpha-N-acetylglucosaminyl transferase (GLCNACPTRANS-RXN)
   UDP-N-acetyl-α-D-glucosamine + di-trans,octa-cis-undecaprenyl phosphate → α-D-GlcNAc-PP-Und + UMP  (cytosol)
   Genes: UTI89_C4340

Escherichia coli serotype O:152 O antigen biosynthesis
1. undecaprenyl-phosphate alpha-N-acetylglucosaminyl transferase (GLCNACPTRANS-RXN)
   UDP-N-acetyl-α-D-glucosamine + di-trans,octa-cis-undecaprenyl phosphate → α-D-GlcNAc-PP-Und + UMP  (cytosol)
   Genes: UTI89_C4340

Escherichia coli serotype O:52 O antigen biosynthesis
1. undecaprenyl-phosphate alpha-N-acetylglucosaminyl transferase (GLCNACPTRANS-RXN)
   UDP-N-acetyl-α-D-glucosamine + di-trans,octa-cis-undecaprenyl phosphate → α-D-GlcNAc-PP-Und + UMP  (cytosol)
   Genes: UTI89_C4340

Escherichia coli serotype O:111/Salmonella enterica serotype O:35 O antigen biosynthesis
1. undecaprenyl-phosphate alpha-N-acetylglucosaminyl transferase (GLCNACPTRANS-RXN)
   UDP-N-acetyl-α-D-glucosamine + di-trans,octa-cis-undecaprenyl phosphate → α-D-GlcNAc-PP-Und + UMP  (cytosol)
   Genes: UTI89_C4340

Escherichia coli serotype O:9a O antigen biosynthesis
1. undecaprenyl-phosphate alpha-N-acetylglucosaminyl transferase (GLCNACPTRANS-RXN)
   UDP-N-acetyl-α-D-glucosamine + di-trans,octa-cis-undecaprenyl phosphate → α-D-GlcNAc-PP-Und + UMP  (cytosol)
   Genes: UTI89_C4340

Escherichia coli serotype O:8 O antigen biosynthesis
1. undecaprenyl-phosphate alpha-N-acetylglucosaminyl transferase (GLCNACPTRANS-RXN)
   UDP-N-acetyl-α-D-glucosamine + di-trans,octa-cis-undecaprenyl phosphate → α-D-GlcNAc-PP-Und + UMP  (cytosol)
   Genes: UTI89_C4340

Escherichia coli serotype O:51/Salmonella enterica serotype O:57 O antigen biosynthesis
1. undecaprenyl-phosphate alpha-N-acetylglucosaminyl transferase (GLCNACPTRANS-RXN)
   UDP-N-acetyl-α-D-glucosamine + di-trans,octa-cis-undecaprenyl phosphate → α-D-GlcNAc-PP-Und + UMP  (cytosol)
   Genes: UTI89_C4340

Escherichia coli serotype O:104 O antigen biosynthesis
1. undecaprenyl-phosphate alpha-N-acetylglucosaminyl transferase (GLCNACPTRANS-RXN)
   UDP-N-acetyl-α-D-glucosamine + di-trans,octa-cis-undecaprenyl phosphate → α-D-GlcNAc-PP-Und + UMP  (cytosol)
   Genes: UTI89_C4340

Escherichia coli serotype O:55/Salmonella enterica serotype O:50 O antigen biosynthesis
1. undecaprenyl-phosphate alpha-N-acetylglucosaminyl transferase (GLCNACPTRANS-RXN)
   UDP-N-acetyl-α-D-glucosamine + di-trans,octa-cis-undecaprenyl phosphate → α-D-GlcNAc-PP-Und + UMP  (cytosol)
   Genes: UTI89_C4340

Escherichia coli serotype O:56 O antigen biosynthesis
1. undecaprenyl-phosphate alpha-N-acetylglucosaminyl transferase (GLCNACPTRANS-RXN)
   UDP-N-acetyl-α-D-glucosamine + di-trans,octa-cis-undecaprenyl phosphate → α-D-GlcNAc-PP-Und + UMP  (cytosol)
   Genes: UTI89_C4340

UDP-alpha-D-glucose biosynthesis I
1. putative UTP--glucose-1-phosphate uridylyltransferase (GLUC1PURIDYLTRANS-RXN)
   α-D-glucopyranose 1-phosphate + H+ + UTP ⇌ UDP-α-D-glucose + diphosphate  (cytosol)
   Genes: (UTI89_C1432) or (UTI89_C2314)
2. phosphoglucomutase (PHOSPHOGLUCMUT-RXN)
   α-D-glucopyranose 1-phosphate ⇌ D-glucopyranose 6-phosphate  (cytosol)
   Genes: UTI89_C0693

D-glucarate degradation II
1. glucarate dehydratase (GLUCARDEHYDRA-RXN)
   D-glucarate → H2O + 5-dehydro-4-deoxy-D-glucarate  (cytosol)
   Genes: (UTI89_C3157) or (UTI89_C3158)

GDP-glucose biosynthesis
1. glucokinase (GLUCOKIN-RXN)
   D-glucopyranose + ATP → D-glucopyranose 6-phosphate + ADP + H+  (cytosol)
   Genes: (UTI89_C3652) or (UTI89_C0670) or (UTI89_C2720) or (UTI89_C1392) or (UTI89_C1247) or (UTI89_C1781) or (UTI89_C1393)
2. phosphoglucomutase (PHOSPHOGLUCMUT-RXN)
   α-D-glucopyranose 1-phosphate ⇌ D-glucopyranose 6-phosphate  (cytosol)
   Genes: UTI89_C0693

trehalose degradation II (cytosolic)
1. glucokinase (GLUCOKIN-RXN)
   D-glucopyranose + ATP → D-glucopyranose 6-phosphate + ADP + H+  (cytosol)
   Genes: (UTI89_C3652) or (UTI89_C0670) or (UTI89_C2720) or (UTI89_C1392) or (UTI89_C1247) or (UTI89_C1781) or (UTI89_C1393)
2. probable cytoplasmic trehalase (TREHALA-RXN)
   α,α-trehalose + H2O → β-D-glucopyranose + α-D-glucopyranose  (cytosol)
   Genes: (UTI89_C1389) or (UTI89_C4051)

trehalose degradation V
1. glucokinase (GLUCOKIN-RXN)
   D-glucopyranose + ATP → D-glucopyranose 6-phosphate + ADP + H+  (cytosol)
   Genes: (UTI89_C3652) or (UTI89_C0670) or (UTI89_C2720) or (UTI89_C1392) or (UTI89_C1247) or (UTI89_C1781) or (UTI89_C1393)
2. phosphoglucomutase (PHOSPHOGLUCMUT-RXN)
   α-D-glucopyranose 1-phosphate ⇌ D-glucopyranose 6-phosphate  (cytosol)
   Genes: UTI89_C0693

trehalose degradation I (low osmolarity)
1. trehalose-6-phosphate hydrolase (TRE6PHYDRO-RXN)
   α,α-trehalose 6-phosphate + H2O → D-glucopyranose 6-phosphate + D-glucopyranose  (cytosol)
   Genes: UTI89_C4843
2. glucokinase (GLUCOKIN-RXN)
   D-glucopyranose + ATP → D-glucopyranose 6-phosphate + ADP + H+  (cytosol)
   Genes: (UTI89_C3652) or (UTI89_C0670) or (UTI89_C2720) or (UTI89_C1392) or (UTI89_C1247) or (UTI89_C1781) or (UTI89_C1393)

D-gluconate degradation
1. thermosensitive gluconokinase (GLUCONOKIN-RXN)
   ATP + D-gluconate → H+ + D-gluconate 6-phosphate + ADP  (cytosol)
   Genes: (UTI89_C4875) or (UTI89_C3945) or (UTI89_C4003)

sorbitol biosynthesis II
1. D-Glucono-1,5-lactone lactonohydrolase (GLUCONOLACT-RXN)
   D-glucono-1,5-lactone + H2O → H+ + D-gluconate  (cytosol)
2. thermosensitive gluconokinase (GLUCONOKIN-RXN)
   ATP + D-gluconate → H+ + D-gluconate 6-phosphate + ADP  (cytosol)
   Genes: (UTI89_C4875) or (UTI89_C3945) or (UTI89_C4003)

glucose degradation (oxidative)
1. D-Glucono-1,5-lactone lactonohydrolase (GLUCONOLACT-RXN)
   D-glucono-1,5-lactone + H2O → H+ + D-gluconate  (cytosol)
2. glucose dehydrogenase (RXN0-6373)
   a ubiquinone [cytosol] + D-glucopyranose [extracellular] → an ubiquinol [cytosol] + D-glucono-1,5-lactone [extracellular]
   Genes: (UTI89_C0840) or (UTI89_C0137)

N-acetylglucosamine degradation I
1. glucosamine-6-phosphate deaminase (GLUCOSAMINE-6-P-DEAMIN-RXN)
   α-D-glucosamine 6-phosphate + H2O ⇌ β-D-fructofuranose 6-phosphate + ammonium  (cytosol)
   Genes: (UTI89_C4269) or (UTI89_C0672)
2. N-acetylglucosamine-6-phosphate deacetylase (NAG6PDEACET-RXN)
   N-acetyl-D-glucosamine 6-phosphate + H2O → D-glucosamine 6-phosphate + acetate  (cytosol)
   Genes: (UTI89_C3566) or (UTI89_C0671)